Patatin-like phospholipase domain-containing protein 4 (gene PNPLA4, UniProt P41247, HMDBP03160, locus Xp22.3); also called Protein GS2 (part 14 of 28)

Organism: Homo sapiens

Associated metabolites:
TG(18:1(11Z)/24:0/22:5(4Z,7Z,10Z,13Z,16Z)); TG(18:1(11Z)/24:0/18:3(9Z,12Z,15Z)); TG(18:1(11Z)/24:0/18:4(6Z,9Z,12Z,15Z)); TG(18:1(11Z)/24:0/20:4(8Z,11Z,14Z,17Z)); TG(18:1(11Z)/24:0/20:5(5Z,8Z,11Z,14Z,17Z)); TG(18:1(11Z)/24:0/22:5(7Z,10Z,13Z,16Z,19Z)); TG(18:1(11Z)/24:0/22:6(4Z,7Z,10Z,13Z,16Z,19Z)); TG(18:1(11Z)/24:0/O-18:0); TG(18:1(11Z)/14:1(9Z)/18:1(11Z)); TG(18:1(11Z)/14:1(9Z)/18:1(9Z)); TG(18:1(11Z)/14:1(9Z)/20:1(11Z)); TG(18:1(11Z)/14:1(9Z)/20:3(5Z,8Z,11Z)); TG(18:1(11Z)/14:1(9Z)/22:1(13Z)); TG(18:1(11Z)/14:1(9Z)/24:1(15Z)); TG(18:1(11Z)/14:1(9Z)/18:2(9Z,12Z)); TG(18:1(11Z)/14:1(9Z)/18:3(6Z,9Z,12Z)); TG(18:1(11Z)/14:1(9Z)/20:2n6); TG(18:1(11Z)/14:1(9Z)/20:3n6); TG(18:1(11Z)/14:1(9Z)/20:4(5Z,8Z,11Z,14Z)); TG(18:1(11Z)/14:1(9Z)/22:2(13Z,16Z)); TG(18:1(11Z)/14:1(9Z)/22:4(7Z,10Z,13Z,16Z)); TG(18:1(11Z)/14:1(9Z)/22:5(4Z,7Z,10Z,13Z,16Z)); TG(18:1(11Z)/14:1(9Z)/18:3(9Z,12Z,15Z)); TG(18:1(11Z)/14:1(9Z)/18:4(6Z,9Z,12Z,15Z)); TG(18:1(11Z)/14:1(9Z)/20:4(8Z,11Z,14Z,17Z)); TG(18:1(11Z)/14:1(9Z)/20:5(5Z,8Z,11Z,14Z,17Z)); TG(18:1(11Z)/14:1(9Z)/22:5(7Z,10Z,13Z,16Z,19Z)); TG(18:1(11Z)/14:1(9Z)/22:6(4Z,7Z,10Z,13Z,16Z,19Z)); TG(18:1(11Z)/14:1(9Z)/O-18:0); TG(18:1(11Z)/16:1(9Z)/20:1(11Z)); TG(18:1(11Z)/16:1(9Z)/20:3(5Z,8Z,11Z)); TG(18:1(11Z)/16:1(9Z)/22:1(13Z)); TG(18:1(11Z)/16:1(9Z)/24:1(15Z)); TG(18:1(11Z)/16:1(9Z)/18:3(6Z,9Z,12Z)); TG(18:1(11Z)/16:1(9Z)/20:2n6); TG(18:1(11Z)/16:1(9Z)/20:3n6); TG(18:1(11Z)/16:1(9Z)/20:4(5Z,8Z,11Z,14Z)); TG(18:1(11Z)/16:1(9Z)/22:2(13Z,16Z)); TG(18:1(11Z)/16:1(9Z)/22:4(7Z,10Z,13Z,16Z)); TG(18:1(11Z)/16:1(9Z)/22:5(4Z,7Z,10Z,13Z,16Z)); TG(18:1(11Z)/16:1(9Z)/18:3(9Z,12Z,15Z)); TG(18:1(11Z)/16:1(9Z)/18:4(6Z,9Z,12Z,15Z)); TG(18:1(11Z)/16:1(9Z)/20:4(8Z,11Z,14Z,17Z)); TG(18:1(11Z)/16:1(9Z)/20:5(5Z,8Z,11Z,14Z,17Z)); TG(18:1(11Z)/16:1(9Z)/22:5(7Z,10Z,13Z,16Z,19Z)); TG(18:1(11Z)/16:1(9Z)/22:6(4Z,7Z,10Z,13Z,16Z,19Z)); TG(18:1(11Z)/16:1(9Z)/O-18:0); TG(18:1(11Z)/18:1(11Z)/18:1(11Z)); TG(18:1(11Z)/18:1(11Z)/18:1(9Z)); TG(18:1(11Z)/18:1(11Z)/20:1(11Z)); TG(18:1(11Z)/18:1(11Z)/20:3(5Z,8Z,11Z)); TG(18:1(11Z)/18:1(11Z)/22:1(13Z)); TG(18:1(11Z)/18:1(11Z)/24:1(15Z)); TG(18:1(11Z)/18:1(11Z)/18:2(9Z,12Z)); TG(18:1(11Z)/18:1(11Z)/18:3(6Z,9Z,12Z)); TG(18:1(11Z)/18:1(11Z)/20:2n6); TG(18:1(11Z)/18:1(11Z)/20:3n6); TG(18:1(11Z)/18:1(11Z)/20:4(5Z,8Z,11Z,14Z)); TG(18:1(11Z)/18:1(11Z)/22:2(13Z,16Z)); TG(18:1(11Z)/18:1(11Z)/22:4(7Z,10Z,13Z,16Z)); TG(18:1(11Z)/18:1(11Z)/22:5(4Z,7Z,10Z,13Z,16Z)); TG(18:1(11Z)/18:1(11Z)/18:3(9Z,12Z,15Z)); TG(18:1(11Z)/18:1(11Z)/18:4(6Z,9Z,12Z,15Z)); TG(18:1(11Z)/18:1(11Z)/20:4(8Z,11Z,14Z,17Z)); TG(18:1(11Z)/18:1(11Z)/20:5(5Z,8Z,11Z,14Z,17Z)); TG(18:1(11Z)/18:1(11Z)/22:5(7Z,10Z,13Z,16Z,19Z)); TG(18:1(11Z)/18:1(11Z)/22:6(4Z,7Z,10Z,13Z,16Z,19Z)); TG(18:1(11Z)/18:1(11Z)/O-18:0); TG(18:1(11Z)/18:1(9Z)/18:1(11Z)); TG(18:1(11Z)/18:1(9Z)/18:1(9Z)); TG(18:1(11Z)/18:1(9Z)/20:1(11Z)); TG(18:1(11Z)/18:1(9Z)/20:3(5Z,8Z,11Z)); TG(18:1(11Z)/18:1(9Z)/22:1(13Z)); TG(18:1(11Z)/18:1(9Z)/24:1(15Z)); TG(18:1(11Z)/18:1(9Z)/18:2(9Z,12Z)); TG(18:1(11Z)/18:1(9Z)/18:3(6Z,9Z,12Z)); TG(18:1(11Z)/18:1(9Z)/20:2n6); TG(18:1(11Z)/18:1(9Z)/20:3n6); TG(18:1(11Z)/18:1(9Z)/20:4(5Z,8Z,11Z,14Z)); TG(18:1(11Z)/18:1(9Z)/22:2(13Z,16Z)); TG(18:1(11Z)/18:1(9Z)/22:4(7Z,10Z,13Z,16Z)); TG(18:1(11Z)/18:1(9Z)/22:5(4Z,7Z,10Z,13Z,16Z)); TG(18:1(11Z)/18:1(9Z)/18:3(9Z,12Z,15Z)); TG(18:1(11Z)/18:1(9Z)/18:4(6Z,9Z,12Z,15Z)); TG(18:1(11Z)/18:1(9Z)/20:4(8Z,11Z,14Z,17Z)); TG(18:1(11Z)/18:1(9Z)/20:5(5Z,8Z,11Z,14Z,17Z)); TG(18:1(11Z)/18:1(9Z)/22:5(7Z,10Z,13Z,16Z,19Z)); TG(18:1(11Z)/18:1(9Z)/22:6(4Z,7Z,10Z,13Z,16Z,19Z)); TG(18:1(11Z)/18:1(9Z)/O-18:0); TG(18:1(11Z)/20:1(11Z)/18:1(11Z)); TG(18:1(11Z)/20:1(11Z)/18:1(9Z)); TG(18:1(11Z)/20:1(11Z)/20:1(11Z)); TG(18:1(11Z)/20:1(11Z)/20:3(5Z,8Z,11Z)); TG(18:1(11Z)/20:1(11Z)/22:1(13Z)); TG(18:1(11Z)/20:1(11Z)/24:1(15Z)); TG(18:1(11Z)/20:1(11Z)/18:2(9Z,12Z)); TG(18:1(11Z)/20:1(11Z)/18:3(6Z,9Z,12Z)); TG(18:1(11Z)/20:1(11Z)/20:2n6); TG(18:1(11Z)/20:1(11Z)/20:3n6); TG(18:1(11Z)/20:1(11Z)/20:4(5Z,8Z,11Z,14Z)); TG(18:1(11Z)/20:1(11Z)/22:2(13Z,16Z)); TG(18:1(11Z)/20:1(11Z)/22:4(7Z,10Z,13Z,16Z)); TG(18:1(11Z)/20:1(11Z)/22:5(4Z,7Z,10Z,13Z,16Z)); TG(18:1(11Z)/20:1(11Z)/18:3(9Z,12Z,15Z)); TG(18:1(11Z)/20:1(11Z)/18:4(6Z,9Z,12Z,15Z)); TG(18:1(11Z)/20:1(11Z)/20:4(8Z,11Z,14Z,17Z)); TG(18:1(11Z)/20:1(11Z)/20:5(5Z,8Z,11Z,14Z,17Z)); TG(18:1(11Z)/20:1(11Z)/22:5(7Z,10Z,13Z,16Z,19Z)); TG(18:1(11Z)/20:1(11Z)/22:6(4Z,7Z,10Z,13Z,16Z,19Z)); TG(18:1(11Z)/20:1(11Z)/O-18:0); TG(18:1(11Z)/20:3(5Z,8Z,11Z)/18:1(11Z)); TG(18:1(11Z)/20:3(5Z,8Z,11Z)/18:1(9Z)); TG(18:1(11Z)/20:3(5Z,8Z,11Z)/20:1(11Z)); TG(18:1(11Z)/20:3(5Z,8Z,11Z)/20:3(5Z,8Z,11Z)); TG(18:1(11Z)/20:3(5Z,8Z,11Z)/22:1(13Z)); TG(18:1(11Z)/20:3(5Z,8Z,11Z)/24:1(15Z)); TG(18:1(11Z)/20:3(5Z,8Z,11Z)/18:2(9Z,12Z)); TG(18:1(11Z)/20:3(5Z,8Z,11Z)/18:3(6Z,9Z,12Z)); TG(18:1(11Z)/20:3(5Z,8Z,11Z)/20:2n6); TG(18:1(11Z)/20:3(5Z,8Z,11Z)/20:3n6); TG(18:1(11Z)/20:3(5Z,8Z,11Z)/20:4(5Z,8Z,11Z,14Z)); TG(18:1(11Z)/20:3(5Z,8Z,11Z)/22:2(13Z,16Z)); TG(18:1(11Z)/20:3(5Z,8Z,11Z)/22:4(7Z,10Z,13Z,16Z)); TG(18:1(11Z)/20:3(5Z,8Z,11Z)/22:5(4Z,7Z,10Z,13Z,16Z)); TG(18:1(11Z)/20:3(5Z,8Z,11Z)/18:3(9Z,12Z,15Z)); TG(18:1(11Z)/20:3(5Z,8Z,11Z)/18:4(6Z,9Z,12Z,15Z)); TG(18:1(11Z)/20:3(5Z,8Z,11Z)/20:4(8Z,11Z,14Z,17Z)); TG(18:1(11Z)/20:3(5Z,8Z,11Z)/20:5(5Z,8Z,11Z,14Z,17Z)); TG(18:1(11Z)/20:3(5Z,8Z,11Z)/22:5(7Z,10Z,13Z,16Z,19Z)); TG(18:1(11Z)/20:3(5Z,8Z,11Z)/22:6(4Z,7Z,10Z,13Z,16Z,19Z)); TG(18:1(11Z)/20:3(5Z,8Z,11Z)/O-18:0); TG(18:1(11Z)/22:1(13Z)/18:1(11Z)); TG(18:1(11Z)/22:1(13Z)/18:1(9Z)); TG(18:1(11Z)/22:1(13Z)/20:1(11Z)); TG(18:1(11Z)/22:1(13Z)/20:3(5Z,8Z,11Z)); TG(18:1(11Z)/22:1(13Z)/22:1(13Z)); TG(18:1(11Z)/22:1(13Z)/24:1(15Z)); TG(18:1(11Z)/22:1(13Z)/18:2(9Z,12Z)); TG(18:1(11Z)/22:1(13Z)/18:3(6Z,9Z,12Z)); TG(18:1(11Z)/22:1(13Z)/20:2n6); TG(18:1(11Z)/22:1(13Z)/20:3n6); TG(18:1(11Z)/22:1(13Z)/20:4(5Z,8Z,11Z,14Z)); TG(18:1(11Z)/22:1(13Z)/22:2(13Z,16Z)); TG(18:1(11Z)/22:1(13Z)/22:4(7Z,10Z,13Z,16Z)); TG(18:1(11Z)/22:1(13Z)/22:5(4Z,7Z,10Z,13Z,16Z)); TG(18:1(11Z)/22:1(13Z)/18:3(9Z,12Z,15Z)); TG(18:1(11Z)/22:1(13Z)/18:4(6Z,9Z,12Z,15Z)); TG(18:1(11Z)/22:1(13Z)/20:4(8Z,11Z,14Z,17Z)); TG(18:1(11Z)/22:1(13Z)/20:5(5Z,8Z,11Z,14Z,17Z)); TG(18:1(11Z)/22:1(13Z)/22:5(7Z,10Z,13Z,16Z,19Z)); TG(18:1(11Z)/22:1(13Z)/22:6(4Z,7Z,10Z,13Z,16Z,19Z)); TG(18:1(11Z)/22:1(13Z)/O-18:0); TG(18:1(11Z)/24:1(15Z)/18:1(11Z)); TG(18:1(11Z)/24:1(15Z)/18:1(9Z)); TG(18:1(11Z)/24:1(15Z)/20:1(11Z)); TG(18:1(11Z)/24:1(15Z)/20:3(5Z,8Z,11Z)); TG(18:1(11Z)/24:1(15Z)/22:1(13Z)); TG(18:1(11Z)/24:1(15Z)/24:1(15Z)); TG(18:1(11Z)/24:1(15Z)/18:2(9Z,12Z)); TG(18:1(11Z)/24:1(15Z)/18:3(6Z,9Z,12Z)); TG(18:1(11Z)/24:1(15Z)/20:2n6); TG(18:1(11Z)/24:1(15Z)/20:3n6); TG(18:1(11Z)/24:1(15Z)/20:4(5Z,8Z,11Z,14Z)); TG(18:1(11Z)/24:1(15Z)/22:2(13Z,16Z)); TG(18:1(11Z)/24:1(15Z)/22:4(7Z,10Z,13Z,16Z)); TG(18:1(11Z)/24:1(15Z)/22:5(4Z,7Z,10Z,13Z,16Z)); TG(18:1(11Z)/24:1(15Z)/18:3(9Z,12Z,15Z)); TG(18:1(11Z)/24:1(15Z)/18:4(6Z,9Z,12Z,15Z)); TG(18:1(11Z)/24:1(15Z)/20:4(8Z,11Z,14Z,17Z)); TG(18:1(11Z)/24:1(15Z)/20:5(5Z,8Z,11Z,14Z,17Z)); TG(18:1(11Z)/24:1(15Z)/22:5(7Z,10Z,13Z,16Z,19Z)); TG(18:1(11Z)/24:1(15Z)/22:6(4Z,7Z,10Z,13Z,16Z,19Z)); TG(18:1(11Z)/24:1(15Z)/O-18:0); TG(18:1(11Z)/18:2(9Z,12Z)/18:1(11Z)); TG(18:1(11Z)/18:2(9Z,12Z)/18:1(9Z)); TG(18:1(11Z)/18:2(9Z,12Z)/20:1(11Z)); TG(18:1(11Z)/18:2(9Z,12Z)/20:3(5Z,8Z,11Z)); TG(18:1(11Z)/18:2(9Z,12Z)/22:1(13Z)); TG(18:1(11Z)/18:2(9Z,12Z)/24:1(15Z)); TG(18:1(11Z)/18:2(9Z,12Z)/18:2(9Z,12Z)); TG(18:1(11Z)/18:2(9Z,12Z)/18:3(6Z,9Z,12Z)); TG(18:1(11Z)/18:2(9Z,12Z)/20:2n6); TG(18:1(11Z)/18:2(9Z,12Z)/20:3n6); TG(18:1(11Z)/18:2(9Z,12Z)/20:4(5Z,8Z,11Z,14Z)); TG(18:1(11Z)/18:2(9Z,12Z)/22:2(13Z,16Z)); TG(18:1(11Z)/18:2(9Z,12Z)/22:4(7Z,10Z,13Z,16Z)); TG(18:1(11Z)/18:2(9Z,12Z)/22:5(4Z,7Z,10Z,13Z,16Z)); TG(18:1(11Z)/18:2(9Z,12Z)/18:3(9Z,12Z,15Z)); TG(18:1(11Z)/18:2(9Z,12Z)/18:4(6Z,9Z,12Z,15Z)); TG(18:1(11Z)/18:2(9Z,12Z)/20:4(8Z,11Z,14Z,17Z)); TG(18:1(11Z)/18:2(9Z,12Z)/20:5(5Z,8Z,11Z,14Z,17Z)); TG(18:1(11Z)/18:2(9Z,12Z)/22:5(7Z,10Z,13Z,16Z,19Z)); TG(18:1(11Z)/18:2(9Z,12Z)/22:6(4Z,7Z,10Z,13Z,16Z,19Z)); TG(18:1(11Z)/18:2(9Z,12Z)/O-18:0); TG(18:1(11Z)/18:3(6Z,9Z,12Z)/18:1(11Z)); TG(18:1(11Z)/18:3(6Z,9Z,12Z)/18:1(9Z)); TG(18:1(11Z)/18:3(6Z,9Z,12Z)/20:1(11Z)); TG(18:1(11Z)/18:3(6Z,9Z,12Z)/20:3(5Z,8Z,11Z)); TG(18:1(11Z)/18:3(6Z,9Z,12Z)/22:1(13Z)); TG(18:1(11Z)/18:3(6Z,9Z,12Z)/24:1(15Z)); TG(18:1(11Z)/18:3(6Z,9Z,12Z)/18:2(9Z,12Z)); TG(18:1(11Z)/18:3(6Z,9Z,12Z)/18:3(6Z,9Z,12Z)); TG(18:1(11Z)/18:3(6Z,9Z,12Z)/20:2n6); TG(18:1(11Z)/18:3(6Z,9Z,12Z)/20:3n6); TG(18:1(11Z)/18:3(6Z,9Z,12Z)/20:4(5Z,8Z,11Z,14Z)); TG(18:1(11Z)/18:3(6Z,9Z,12Z)/22:2(13Z,16Z)); TG(18:1(11Z)/18:3(6Z,9Z,12Z)/22:4(7Z,10Z,13Z,16Z)); TG(18:1(11Z)/18:3(6Z,9Z,12Z)/22:5(4Z,7Z,10Z,13Z,16Z)); TG(18:1(11Z)/18:3(6Z,9Z,12Z)/18:3(9Z,12Z,15Z)); TG(18:1(11Z)/18:3(6Z,9Z,12Z)/18:4(6Z,9Z,12Z,15Z)); TG(18:1(11Z)/18:3(6Z,9Z,12Z)/20:4(8Z,11Z,14Z,17Z)); TG(18:1(11Z)/18:3(6Z,9Z,12Z)/20:5(5Z,8Z,11Z,14Z,17Z)); TG(18:1(11Z)/18:3(6Z,9Z,12Z)/22:5(7Z,10Z,13Z,16Z,19Z)); TG(18:1(11Z)/18:3(6Z,9Z,12Z)/22:6(4Z,7Z,10Z,13Z,16Z,19Z)); TG(18:1(11Z)/18:3(6Z,9Z,12Z)/O-18:0); TG(18:1(11Z)/20:2n6/18:1(11Z)); TG(18:1(11Z)/20:2n6/18:1(9Z)); TG(18:1(11Z)/20:2n6/20:1(11Z)); TG(18:1(11Z)/20:2n6/20:3(5Z,8Z,11Z)); TG(18:1(11Z)/20:2n6/22:1(13Z)); TG(18:1(11Z)/20:2n6/24:1(15Z)); TG(18:1(11Z)/20:2n6/18:2(9Z,12Z)); TG(18:1(11Z)/20:2n6/18:3(6Z,9Z,12Z)); TG(18:1(11Z)/20:2n6/20:2n6); TG(18:1(11Z)/20:2n6/20:3n6); TG(18:1(11Z)/20:2n6/20:4(5Z,8Z,11Z,14Z)); TG(18:1(11Z)/20:2n6/22:2(13Z,16Z)); TG(18:1(11Z)/20:2n6/22:4(7Z,10Z,13Z,16Z)); TG(18:1(11Z)/20:2n6/22:5(4Z,7Z,10Z,13Z,16Z)); TG(18:1(11Z)/20:2n6/18:3(9Z,12Z,15Z)); TG(18:1(11Z)/20:2n6/18:4(6Z,9Z,12Z,15Z)); TG(18:1(11Z)/20:2n6/20:4(8Z,11Z,14Z,17Z)); TG(18:1(11Z)/20:2n6/20:5(5Z,8Z,11Z,14Z,17Z)); TG(18:1(11Z)/20:2n6/22:5(7Z,10Z,13Z,16Z,19Z)); TG(18:1(11Z)/20:2n6/22:6(4Z,7Z,10Z,13Z,16Z,19Z)); TG(18:1(11Z)/20:2n6/O-18:0); TG(18:1(11Z)/20:3n6/18:1(11Z)); TG(18:1(11Z)/20:3n6/18:1(9Z)); TG(18:1(11Z)/20:3n6/20:1(11Z)); TG(18:1(11Z)/20:3n6/20:3(5Z,8Z,11Z)); TG(18:1(11Z)/20:3n6/22:1(13Z)); TG(18:1(11Z)/20:3n6/24:1(15Z)); TG(18:1(11Z)/20:3n6/18:2(9Z,12Z)); TG(18:1(11Z)/20:3n6/18:3(6Z,9Z,12Z)); TG(18:1(11Z)/20:3n6/20:2n6); TG(18:1(11Z)/20:3n6/20:3n6); TG(18:1(11Z)/20:3n6/20:4(5Z,8Z,11Z,14Z)); TG(18:1(11Z)/20:3n6/22:2(13Z,16Z)); TG(18:1(11Z)/20:3n6/22:4(7Z,10Z,13Z,16Z)); TG(18:1(11Z)/20:3n6/22:5(4Z,7Z,10Z,13Z,16Z)); TG(18:1(11Z)/20:3n6/18:3(9Z,12Z,15Z)); TG(18:1(11Z)/20:3n6/18:4(6Z,9Z,12Z,15Z)); TG(18:1(11Z)/20:3n6/20:4(8Z,11Z,14Z,17Z)); TG(18:1(11Z)/20:3n6/20:5(5Z,8Z,11Z,14Z,17Z)); TG(18:1(11Z)/20:3n6/22:5(7Z,10Z,13Z,16Z,19Z)); TG(18:1(11Z)/20:3n6/22:6(4Z,7Z,10Z,13Z,16Z,19Z)); TG(18:1(11Z)/20:3n6/O-18:0); TG(18:1(11Z)/20:4(5Z,8Z,11Z,14Z)/18:1(11Z)); TG(18:1(11Z)/20:4(5Z,8Z,11Z,14Z)/18:1(9Z)); TG(18:1(11Z)/20:4(5Z,8Z,11Z,14Z)/20:1(11Z)); TG(18:1(11Z)/20:4(5Z,8Z,11Z,14Z)/20:3(5Z,8Z,11Z)); TG(18:1(11Z)/20:4(5Z,8Z,11Z,14Z)/22:1(13Z)); TG(18:1(11Z)/20:4(5Z,8Z,11Z,14Z)/24:1(15Z)); TG(18:1(11Z)/20:4(5Z,8Z,11Z,14Z)/18:2(9Z,12Z)); TG(18:1(11Z)/20:4(5Z,8Z,11Z,14Z)/18:3(6Z,9Z,12Z)); TG(18:1(11Z)/20:4(5Z,8Z,11Z,14Z)/20:2n6); TG(18:1(11Z)/20:4(5Z,8Z,11Z,14Z)/20:3n6); TG(18:1(11Z)/20:4(5Z,8Z,11Z,14Z)/20:4(5Z,8Z,11Z,14Z)); TG(18:1(11Z)/20:4(5Z,8Z,11Z,14Z)/22:2(13Z,16Z)); TG(18:1(11Z)/20:4(5Z,8Z,11Z,14Z)/22:4(7Z,10Z,13Z,16Z)); TG(18:1(11Z)/20:4(5Z,8Z,11Z,14Z)/22:5(4Z,7Z,10Z,13Z,16Z)); TG(18:1(11Z)/20:4(5Z,8Z,11Z,14Z)/18:3(9Z,12Z,15Z)); TG(18:1(11Z)/20:4(5Z,8Z,11Z,14Z)/18:4(6Z,9Z,12Z,15Z)); TG(18:1(11Z)/20:4(5Z,8Z,11Z,14Z)/20:4(8Z,11Z,14Z,17Z)); TG(18:1(11Z)/20:4(5Z,8Z,11Z,14Z)/20:5(5Z,8Z,11Z,14Z,17Z)); TG(18:1(11Z)/20:4(5Z,8Z,11Z,14Z)/22:5(7Z,10Z,13Z,16Z,19Z)); TG(18:1(11Z)/20:4(5Z,8Z,11Z,14Z)/22:6(4Z,7Z,10Z,13Z,16Z,19Z)); TG(18:1(11Z)/20:4(5Z,8Z,11Z,14Z)/O-18:0); TG(18:1(11Z)/22:2(13Z,16Z)/18:1(11Z)); TG(18:1(11Z)/22:2(13Z,16Z)/18:1(9Z)); TG(18:1(11Z)/22:2(13Z,16Z)/20:1(11Z)); TG(18:1(11Z)/22:2(13Z,16Z)/20:3(5Z,8Z,11Z)); TG(18:1(11Z)/22:2(13Z,16Z)/22:1(13Z)); TG(18:1(11Z)/22:2(13Z,16Z)/24:1(15Z)); TG(18:1(11Z)/22:2(13Z,16Z)/18:2(9Z,12Z)); TG(18:1(11Z)/22:2(13Z,16Z)/18:3(6Z,9Z,12Z)); TG(18:1(11Z)/22:2(13Z,16Z)/20:2n6); TG(18:1(11Z)/22:2(13Z,16Z)/20:3n6); TG(18:1(11Z)/22:2(13Z,16Z)/20:4(5Z,8Z,11Z,14Z)); TG(18:1(11Z)/22:2(13Z,16Z)/22:2(13Z,16Z)); TG(18:1(11Z)/22:2(13Z,16Z)/22:4(7Z,10Z,13Z,16Z)); TG(18:1(11Z)/22:2(13Z,16Z)/22:5(4Z,7Z,10Z,13Z,16Z)); TG(18:1(11Z)/22:2(13Z,16Z)/18:3(9Z,12Z,15Z)); TG(18:1(11Z)/22:2(13Z,16Z)/18:4(6Z,9Z,12Z,15Z)); TG(18:1(11Z)/22:2(13Z,16Z)/20:4(8Z,11Z,14Z,17Z)); TG(18:1(11Z)/22:2(13Z,16Z)/20:5(5Z,8Z,11Z,14Z,17Z)); TG(18:1(11Z)/22:2(13Z,16Z)/22:5(7Z,10Z,13Z,16Z,19Z)); TG(18:1(11Z)/22:2(13Z,16Z)/22:6(4Z,7Z,10Z,13Z,16Z,19Z)); TG(18:1(11Z)/22:2(13Z,16Z)/O-18:0); TG(18:1(11Z)/22:4(7Z,10Z,13Z,16Z)/18:1(11Z)); TG(18:1(11Z)/22:4(7Z,10Z,13Z,16Z)/18:1(9Z)); TG(18:1(11Z)/22:4(7Z,10Z,13Z,16Z)/20:1(11Z)); TG(18:1(11Z)/22:4(7Z,10Z,13Z,16Z)/20:3(5Z,8Z,11Z)); TG(18:1(11Z)/22:4(7Z,10Z,13Z,16Z)/22:1(13Z)); TG(18:1(11Z)/22:4(7Z,10Z,13Z,16Z)/24:1(15Z)); TG(18:1(11Z)/22:4(7Z,10Z,13Z,16Z)/18:2(9Z,12Z)); TG(18:1(11Z)/22:4(7Z,10Z,13Z,16Z)/18:3(6Z,9Z,12Z)); TG(18:1(11Z)/22:4(7Z,10Z,13Z,16Z)/20:2n6); TG(18:1(11Z)/22:4(7Z,10Z,13Z,16Z)/20:3n6); TG(18:1(11Z)/22:4(7Z,10Z,13Z,16Z)/20:4(5Z,8Z,11Z,14Z)); TG(18:1(11Z)/22:4(7Z,10Z,13Z,16Z)/22:2(13Z,16Z)); TG(18:1(11Z)/22:4(7Z,10Z,13Z,16Z)/22:4(7Z,10Z,13Z,16Z)); TG(18:1(11Z)/22:4(7Z,10Z,13Z,16Z)/22:5(4Z,7Z,10Z,13Z,16Z)); TG(18:1(11Z)/22:4(7Z,10Z,13Z,16Z)/18:3(9Z,12Z,15Z)); TG(18:1(11Z)/22:4(7Z,10Z,13Z,16Z)/18:4(6Z,9Z,12Z,15Z)); TG(18:1(11Z)/22:4(7Z,10Z,13Z,16Z)/20:4(8Z,11Z,14Z,17Z)); TG(18:1(11Z)/22:4(7Z,10Z,13Z,16Z)/20:5(5Z,8Z,11Z,14Z,17Z)); TG(18:1(11Z)/22:4(7Z,10Z,13Z,16Z)/22:5(7Z,10Z,13Z,16Z,19Z)); TG(18:1(11Z)/22:4(7Z,10Z,13Z,16Z)/22:6(4Z,7Z,10Z,13Z,16Z,19Z)); TG(18:1(11Z)/22:4(7Z,10Z,13Z,16Z)/O-18:0); TG(18:1(11Z)/22:5(4Z,7Z,10Z,13Z,16Z)/18:1(11Z)); TG(18:1(11Z)/22:5(4Z,7Z,10Z,13Z,16Z)/18:1(9Z)); TG(18:1(11Z)/22:5(4Z,7Z,10Z,13Z,16Z)/20:1(11Z)); TG(18:1(11Z)/22:5(4Z,7Z,10Z,13Z,16Z)/20:3(5Z,8Z,11Z)); TG(18:1(11Z)/22:5(4Z,7Z,10Z,13Z,16Z)/22:1(13Z)); TG(18:1(11Z)/22:5(4Z,7Z,10Z,13Z,16Z)/24:1(15Z)); TG(18:1(11Z)/22:5(4Z,7Z,10Z,13Z,16Z)/18:2(9Z,12Z)); TG(18:1(11Z)/22:5(4Z,7Z,10Z,13Z,16Z)/18:3(6Z,9Z,12Z)); TG(18:1(11Z)/22:5(4Z,7Z,10Z,13Z,16Z)/20:2n6); TG(18:1(11Z)/22:5(4Z,7Z,10Z,13Z,16Z)/20:3n6); TG(18:1(11Z)/22:5(4Z,7Z,10Z,13Z,16Z)/20:4(5Z,8Z,11Z,14Z)); TG(18:1(11Z)/22:5(4Z,7Z,10Z,13Z,16Z)/22:2(13Z,16Z)); TG(18:1(11Z)/22:5(4Z,7Z,10Z,13Z,16Z)/22:4(7Z,10Z,13Z,16Z)); TG(18:1(11Z)/22:5(4Z,7Z,10Z,13Z,16Z)/22:5(4Z,7Z,10Z,13Z,16Z)); TG(18:1(11Z)/22:5(4Z,7Z,10Z,13Z,16Z)/18:3(9Z,12Z,15Z)); TG(18:1(11Z)/22:5(4Z,7Z,10Z,13Z,16Z)/18:4(6Z,9Z,12Z,15Z)); TG(18:1(11Z)/22:5(4Z,7Z,10Z,13Z,16Z)/20:4(8Z,11Z,14Z,17Z)); TG(18:1(11Z)/22:5(4Z,7Z,10Z,13Z,16Z)/20:5(5Z,8Z,11Z,14Z,17Z)); TG(18:1(11Z)/22:5(4Z,7Z,10Z,13Z,16Z)/22:5(7Z,10Z,13Z,16Z,19Z)); TG(18:1(11Z)/22:5(4Z,7Z,10Z,13Z,16Z)/22:6(4Z,7Z,10Z,13Z,16Z,19Z)); TG(18:1(11Z)/22:5(4Z,7Z,10Z,13Z,16Z)/O-18:0); TG(18:1(11Z)/18:3(9Z,12Z,15Z)/18:1(11Z)); TG(18:1(11Z)/18:3(9Z,12Z,15Z)/18:1(9Z)); TG(18:1(11Z)/18:3(9Z,12Z,15Z)/20:1(11Z)); TG(18:1(11Z)/18:3(9Z,12Z,15Z)/20:3(5Z,8Z,11Z)); TG(18:1(11Z)/18:3(9Z,12Z,15Z)/22:1(13Z)); TG(18:1(11Z)/18:3(9Z,12Z,15Z)/24:1(15Z)); TG(18:1(11Z)/18:3(9Z,12Z,15Z)/18:2(9Z,12Z)); TG(18:1(11Z)/18:3(9Z,12Z,15Z)/18:3(6Z,9Z,12Z)); TG(18:1(11Z)/18:3(9Z,12Z,15Z)/20:2n6); TG(18:1(11Z)/18:3(9Z,12Z,15Z)/20:3n6); TG(18:1(11Z)/18:3(9Z,12Z,15Z)/20:4(5Z,8Z,11Z,14Z)); TG(18:1(11Z)/18:3(9Z,12Z,15Z)/22:2(13Z,16Z)); TG(18:1(11Z)/18:3(9Z,12Z,15Z)/22:4(7Z,10Z,13Z,16Z)); TG(18:1(11Z)/18:3(9Z,12Z,15Z)/22:5(4Z,7Z,10Z,13Z,16Z)); TG(18:1(11Z)/18:3(9Z,12Z,15Z)/18:3(9Z,12Z,15Z)); TG(18:1(11Z)/18:3(9Z,12Z,15Z)/18:4(6Z,9Z,12Z,15Z)); TG(18:1(11Z)/18:3(9Z,12Z,15Z)/20:4(8Z,11Z,14Z,17Z)); TG(18:1(11Z)/18:3(9Z,12Z,15Z)/20:5(5Z,8Z,11Z,14Z,17Z)); TG(18:1(11Z)/18:3(9Z,12Z,15Z)/22:5(7Z,10Z,13Z,16Z,19Z)); TG(18:1(11Z)/18:3(9Z,12Z,15Z)/22:6(4Z,7Z,10Z,13Z,16Z,19Z)); TG(18:1(11Z)/18:3(9Z,12Z,15Z)/O-18:0); TG(18:1(11Z)/18:4(6Z,9Z,12Z,15Z)/18:1(11Z)); TG(18:1(11Z)/18:4(6Z,9Z,12Z,15Z)/18:1(9Z)); TG(18:1(11Z)/18:4(6Z,9Z,12Z,15Z)/20:1(11Z)); TG(18:1(11Z)/18:4(6Z,9Z,12Z,15Z)/20:3(5Z,8Z,11Z)); TG(18:1(11Z)/18:4(6Z,9Z,12Z,15Z)/22:1(13Z)); TG(18:1(11Z)/18:4(6Z,9Z,12Z,15Z)/24:1(15Z)); TG(18:1(11Z)/18:4(6Z,9Z,12Z,15Z)/18:2(9Z,12Z)); TG(18:1(11Z)/18:4(6Z,9Z,12Z,15Z)/18:3(6Z,9Z,12Z)); TG(18:1(11Z)/18:4(6Z,9Z,12Z,15Z)/20:2n6); TG(18:1(11Z)/18:4(6Z,9Z,12Z,15Z)/20:3n6); TG(18:1(11Z)/18:4(6Z,9Z,12Z,15Z)/20:4(5Z,8Z,11Z,14Z)); TG(18:1(11Z)/18:4(6Z,9Z,12Z,15Z)/22:2(13Z,16Z)); TG(18:1(11Z)/18:4(6Z,9Z,12Z,15Z)/22:4(7Z,10Z,13Z,16Z)); TG(18:1(11Z)/18:4(6Z,9Z,12Z,15Z)/22:5(4Z,7Z,10Z,13Z,16Z)); TG(18:1(11Z)/18:4(6Z,9Z,12Z,15Z)/18:3(9Z,12Z,15Z)); TG(18:1(11Z)/18:4(6Z,9Z,12Z,15Z)/18:4(6Z,9Z,12Z,15Z)); TG(18:1(11Z)/18:4(6Z,9Z,12Z,15Z)/20:4(8Z,11Z,14Z,17Z)); TG(18:1(11Z)/18:4(6Z,9Z,12Z,15Z)/20:5(5Z,8Z,11Z,14Z,17Z)); TG(18:1(11Z)/18:4(6Z,9Z,12Z,15Z)/22:5(7Z,10Z,13Z,16Z,19Z)); TG(18:1(11Z)/18:4(6Z,9Z,12Z,15Z)/22:6(4Z,7Z,10Z,13Z,16Z,19Z)); TG(18:1(11Z)/18:4(6Z,9Z,12Z,15Z)/O-18:0); TG(18:1(11Z)/20:4(8Z,11Z,14Z,17Z)/18:1(11Z)); TG(18:1(11Z)/20:4(8Z,11Z,14Z,17Z)/18:1(9Z)); TG(18:1(11Z)/20:4(8Z,11Z,14Z,17Z)/20:1(11Z)); TG(18:1(11Z)/20:4(8Z,11Z,14Z,17Z)/20:3(5Z,8Z,11Z)); TG(18:1(11Z)/20:4(8Z,11Z,14Z,17Z)/22:1(13Z)); TG(18:1(11Z)/20:4(8Z,11Z,14Z,17Z)/24:1(15Z)); TG(18:1(11Z)/20:4(8Z,11Z,14Z,17Z)/18:2(9Z,12Z)); TG(18:1(11Z)/20:4(8Z,11Z,14Z,17Z)/18:3(6Z,9Z,12Z)); TG(18:1(11Z)/20:4(8Z,11Z,14Z,17Z)/20:2n6); TG(18:1(11Z)/20:4(8Z,11Z,14Z,17Z)/20:3n6); TG(18:1(11Z)/20:4(8Z,11Z,14Z,17Z)/20:4(5Z,8Z,11Z,14Z)); TG(18:1(11Z)/20:4(8Z,11Z,14Z,17Z)/22:2(13Z,16Z)); TG(18:1(11Z)/20:4(8Z,11Z,14Z,17Z)/22:4(7Z,10Z,13Z,16Z)); TG(18:1(11Z)/20:4(8Z,11Z,14Z,17Z)/22:5(4Z,7Z,10Z,13Z,16Z)); TG(18:1(11Z)/20:4(8Z,11Z,14Z,17Z)/18:3(9Z,12Z,15Z)); TG(18:1(11Z)/20:4(8Z,11Z,14Z,17Z)/18:4(6Z,9Z,12Z,15Z)); TG(18:1(11Z)/20:4(8Z,11Z,14Z,17Z)/20:4(8Z,11Z,14Z,17Z)); TG(18:1(11Z)/20:4(8Z,11Z,14Z,17Z)/20:5(5Z,8Z,11Z,14Z,17Z)); TG(18:1(11Z)/20:4(8Z,11Z,14Z,17Z)/22:5(7Z,10Z,13Z,16Z,19Z)); TG(18:1(11Z)/20:4(8Z,11Z,14Z,17Z)/22:6(4Z,7Z,10Z,13Z,16Z,19Z)); TG(18:1(11Z)/20:4(8Z,11Z,14Z,17Z)/O-18:0); TG(18:1(11Z)/20:5(5Z,8Z,11Z,14Z,17Z)/18:1(11Z)); TG(18:1(11Z)/20:5(5Z,8Z,11Z,14Z,17Z)/18:1(9Z)); TG(18:1(11Z)/20:5(5Z,8Z,11Z,14Z,17Z)/20:1(11Z)); TG(18:1(11Z)/20:5(5Z,8Z,11Z,14Z,17Z)/20:3(5Z,8Z,11Z)); TG(18:1(11Z)/20:5(5Z,8Z,11Z,14Z,17Z)/22:1(13Z)); TG(18:1(11Z)/20:5(5Z,8Z,11Z,14Z,17Z)/24:1(15Z)); TG(18:1(11Z)/20:5(5Z,8Z,11Z,14Z,17Z)/18:2(9Z,12Z)); TG(18:1(11Z)/20:5(5Z,8Z,11Z,14Z,17Z)/18:3(6Z,9Z,12Z)); TG(18:1(11Z)/20:5(5Z,8Z,11Z,14Z,17Z)/20:2n6); TG(18:1(11Z)/20:5(5Z,8Z,11Z,14Z,17Z)/20:3n6); TG(18:1(11Z)/20:5(5Z,8Z,11Z,14Z,17Z)/20:4(5Z,8Z,11Z,14Z)); TG(18:1(11Z)/20:5(5Z,8Z,11Z,14Z,17Z)/22:2(13Z,16Z)); TG(18:1(11Z)/20:5(5Z,8Z,11Z,14Z,17Z)/22:4(7Z,10Z,13Z,16Z)); TG(18:1(11Z)/20:5(5Z,8Z,11Z,14Z,17Z)/22:5(4Z,7Z,10Z,13Z,16Z)); TG(18:1(11Z)/20:5(5Z,8Z,11Z,14Z,17Z)/18:3(9Z,12Z,15Z)); TG(18:1(11Z)/20:5(5Z,8Z,11Z,14Z,17Z)/18:4(6Z,9Z,12Z,15Z)); TG(18:1(11Z)/20:5(5Z,8Z,11Z,14Z,17Z)/20:4(8Z,11Z,14Z,17Z)); TG(18:1(11Z)/20:5(5Z,8Z,11Z,14Z,17Z)/20:5(5Z,8Z,11Z,14Z,17Z)); TG(18:1(11Z)/20:5(5Z,8Z,11Z,14Z,17Z)/22:5(7Z,10Z,13Z,16Z,19Z)); TG(18:1(11Z)/20:5(5Z,8Z,11Z,14Z,17Z)/22:6(4Z,7Z,10Z,13Z,16Z,19Z)); TG(18:1(11Z)/20:5(5Z,8Z,11Z,14Z,17Z)/O-18:0); TG(18:1(11Z)/22:5(7Z,10Z,13Z,16Z,19Z)/18:1(11Z)); TG(18:1(11Z)/22:5(7Z,10Z,13Z,16Z,19Z)/18:1(9Z)); TG(18:1(11Z)/22:5(7Z,10Z,13Z,16Z,19Z)/20:1(11Z)); TG(18:1(11Z)/22:5(7Z,10Z,13Z,16Z,19Z)/20:3(5Z,8Z,11Z)); TG(18:1(11Z)/22:5(7Z,10Z,13Z,16Z,19Z)/22:1(13Z)); TG(18:1(11Z)/22:5(7Z,10Z,13Z,16Z,19Z)/24:1(15Z)); TG(18:1(11Z)/22:5(7Z,10Z,13Z,16Z,19Z)/18:2(9Z,12Z)); TG(18:1(11Z)/22:5(7Z,10Z,13Z,16Z,19Z)/18:3(6Z,9Z,12Z)); TG(18:1(11Z)/22:5(7Z,10Z,13Z,16Z,19Z)/20:2n6); TG(18:1(11Z)/22:5(7Z,10Z,13Z,16Z,19Z)/20:3n6); TG(18:1(11Z)/22:5(7Z,10Z,13Z,16Z,19Z)/20:4(5Z,8Z,11Z,14Z)); TG(18:1(11Z)/22:5(7Z,10Z,13Z,16Z,19Z)/22:2(13Z,16Z)); TG(18:1(11Z)/22:5(7Z,10Z,13Z,16Z,19Z)/22:4(7Z,10Z,13Z,16Z)); TG(18:1(11Z)/22:5(7Z,10Z,13Z,16Z,19Z)/22:5(4Z,7Z,10Z,13Z,16Z)); TG(18:1(11Z)/22:5(7Z,10Z,13Z,16Z,19Z)/18:3(9Z,12Z,15Z)); TG(18:1(11Z)/22:5(7Z,10Z,13Z,16Z,19Z)/18:4(6Z,9Z,12Z,15Z)); TG(18:1(11Z)/22:5(7Z,10Z,13Z,16Z,19Z)/20:4(8Z,11Z,14Z,17Z)); TG(18:1(11Z)/22:5(7Z,10Z,13Z,16Z,19Z)/20:5(5Z,8Z,11Z,14Z,17Z)); TG(18:1(11Z)/22:5(7Z,10Z,13Z,16Z,19Z)/22:5(7Z,10Z,13Z,16Z,19Z)); TG(18:1(11Z)/22:5(7Z,10Z,13Z,16Z,19Z)/22:6(4Z,7Z,10Z,13Z,16Z,19Z)); TG(18:1(11Z)/22:5(7Z,10Z,13Z,16Z,19Z)/O-18:0); TG(18:1(11Z)/22:6(4Z,7Z,10Z,13Z,16Z,19Z)/18:1(11Z)); TG(18:1(11Z)/22:6(4Z,7Z,10Z,13Z,16Z,19Z)/18:1(9Z)); TG(18:1(11Z)/22:6(4Z,7Z,10Z,13Z,16Z,19Z)/20:1(11Z)); TG(18:1(11Z)/22:6(4Z,7Z,10Z,13Z,16Z,19Z)/20:3(5Z,8Z,11Z)); TG(18:1(11Z)/22:6(4Z,7Z,10Z,13Z,16Z,19Z)/22:1(13Z)); TG(18:1(11Z)/22:6(4Z,7Z,10Z,13Z,16Z,19Z)/24:1(15Z)); TG(18:1(11Z)/22:6(4Z,7Z,10Z,13Z,16Z,19Z)/18:2(9Z,12Z)); TG(18:1(11Z)/22:6(4Z,7Z,10Z,13Z,16Z,19Z)/18:3(6Z,9Z,12Z)); TG(18:1(11Z)/22:6(4Z,7Z,10Z,13Z,16Z,19Z)/20:2n6); TG(18:1(11Z)/22:6(4Z,7Z,10Z,13Z,16Z,19Z)/20:3n6); TG(18:1(11Z)/22:6(4Z,7Z,10Z,13Z,16Z,19Z)/20:4(5Z,8Z,11Z,14Z)); TG(18:1(11Z)/22:6(4Z,7Z,10Z,13Z,16Z,19Z)/22:2(13Z,16Z)); TG(18:1(11Z)/22:6(4Z,7Z,10Z,13Z,16Z,19Z)/22:4(7Z,10Z,13Z,16Z)); TG(18:1(11Z)/22:6(4Z,7Z,10Z,13Z,16Z,19Z)/22:5(4Z,7Z,10Z,13Z,16Z)); TG(18:1(11Z)/22:6(4Z,7Z,10Z,13Z,16Z,19Z)/18:3(9Z,12Z,15Z)); TG(18:1(11Z)/22:6(4Z,7Z,10Z,13Z,16Z,19Z)/18:4(6Z,9Z,12Z,15Z)); TG(18:1(11Z)/22:6(4Z,7Z,10Z,13Z,16Z,19Z)/20:4(8Z,11Z,14Z,17Z)); TG(18:1(11Z)/22:6(4Z,7Z,10Z,13Z,16Z,19Z)/20:5(5Z,8Z,11Z,14Z,17Z)); TG(18:1(11Z)/22:6(4Z,7Z,10Z,13Z,16Z,19Z)/22:5(7Z,10Z,13Z,16Z,19Z)); TG(18:1(11Z)/22:6(4Z,7Z,10Z,13Z,16Z,19Z)/22:6(4Z,7Z,10Z,13Z,16Z,19Z)); TG(18:1(11Z)/22:6(4Z,7Z,10Z,13Z,16Z,19Z)/O-18:0); TG(18:1(11Z)/O-18:0/18:1(11Z)); TG(18:1(11Z)/O-18:0/18:1(9Z)); TG(18:1(11Z)/O-18:0/20:1(11Z)); TG(18:1(11Z)/O-18:0/20:3(5Z,8Z,11Z)); TG(18:1(11Z)/O-18:0/22:1(13Z)); TG(18:1(11Z)/O-18:0/24:1(15Z)); TG(18:1(11Z)/O-18:0/18:2(9Z,12Z)); TG(18:1(11Z)/O-18:0/18:3(6Z,9Z,12Z)); TG(18:1(11Z)/O-18:0/20:2n6); TG(18:1(11Z)/O-18:0/20:3n6); TG(18:1(11Z)/O-18:0/20:4(5Z,8Z,11Z,14Z)); TG(18:1(11Z)/O-18:0/22:2(13Z,16Z)); TG(18:1(11Z)/O-18:0/22:4(7Z,10Z,13Z,16Z)); TG(18:1(11Z)/O-18:0/22:5(4Z,7Z,10Z,13Z,16Z)); TG(18:1(11Z)/O-18:0/18:3(9Z,12Z,15Z)); TG(18:1(11Z)/O-18:0/18:4(6Z,9Z,12Z,15Z)); TG(18:1(11Z)/O-18:0/20:4(8Z,11Z,14Z,17Z)); TG(18:1(11Z)/O-18:0/20:5(5Z,8Z,11Z,14Z,17Z)); TG(18:1(11Z)/O-18:0/22:5(7Z,10Z,13Z,16Z,19Z)); TG(18:1(11Z)/O-18:0/22:6(4Z,7Z,10Z,13Z,16Z,19Z)); TG(18:1(9Z)/14:0/20:1(11Z)); TG(18:1(9Z)/14:0/20:3(5Z,8Z,11Z)); TG(18:1(9Z)/14:0/22:1(13Z)); TG(18:1(9Z)/14:0/24:1(15Z)); TG(18:1(9Z)/14:0/18:3(6Z,9Z,12Z)); TG(18:1(9Z)/14:0/20:2n6); TG(18:1(9Z)/14:0/20:3n6); TG(18:1(9Z)/14:0/22:2(13Z,16Z)); TG(18:1(9Z)/14:0/22:4(7Z,10Z,13Z,16Z)); TG(18:1(9Z)/14:0/22:5(4Z,7Z,10Z,13Z,16Z)); TG(18:1(9Z)/14:0/18:3(9Z,12Z,15Z)); TG(18:1(9Z)/14:0/18:4(6Z,9Z,12Z,15Z)); TG(18:1(9Z)/14:0/20:4(8Z,11Z,14Z,17Z)); TG(18:1(9Z)/14:0/20:5(5Z,8Z,11Z,14Z,17Z)); TG(18:1(9Z)/14:0/22:5(7Z,10Z,13Z,16Z,19Z)); TG(18:1(9Z)/14:0/22:6(4Z,7Z,10Z,13Z,16Z,19Z)); TG(18:1(9Z)/14:0/O-18:0); TG(18:1(9Z)/15:0/18:1(9Z)); TG(18:1(9Z)/15:0/20:1(11Z)); TG(18:1(9Z)/15:0/20:3(5Z,8Z,11Z)); TG(18:1(9Z)/15:0/22:1(13Z)); TG(18:1(9Z)/15:0/24:1(15Z)); TG(18:1(9Z)/15:0/18:2(9Z,12Z)); TG(18:1(9Z)/15:0/18:3(6Z,9Z,12Z)); TG(18:1(9Z)/15:0/20:2n6); TG(18:1(9Z)/15:0/20:3n6); TG(18:1(9Z)/15:0/20:4(5Z,8Z,11Z,14Z)); TG(18:1(9Z)/15:0/22:2(13Z,16Z)); TG(18:1(9Z)/15:0/22:4(7Z,10Z,13Z,16Z)); TG(18:1(9Z)/15:0/22:5(4Z,7Z,10Z,13Z,16Z)); TG(18:1(9Z)/15:0/18:3(9Z,12Z,15Z)); TG(18:1(9Z)/15:0/18:4(6Z,9Z,12Z,15Z)); TG(18:1(9Z)/15:0/20:4(8Z,11Z,14Z,17Z))